One subsystem of Path2Models BMID000000140547, a genome-scale metabolic model of Prosthecochloris aestuarii (strain DSM 271 / SK 413): 16 reactions and 33 genes.
The model assigns no subsystems; reactions are grouped by the KEGG pathway of their KEGG reaction, so a group may be only a fragment of its pathway. Arrows are two-way because the pipeline did not curate directions.

- H(+) + L-glutamine zwitterion + ADP + phosphate <-> NH4(+) + ATP + L-glutamate in the intracellular. L-Glutamate:ammonia ligase (ADP-forming) (EC 6.3.1.2), encoded by Paes_1521 or MetaCyc_GHUT_1566_MONOMER.
- H(+) + 2-oxoglutarate + L-glutamine zwitterion + NADPH <-> NADP(+) + 2 L-glutamate in the intracellular. L-Glutamate:NADP+ oxidoreductase (transaminating) (EC 1.4.1.13), encoded by Paes_0436 or Paes_0613 or Paes_1370 or Paes_1457 or Paes_0114 or MetaCyc_GHUT_31_MONOMER or MetaCyc_GHUT_435_MONOMER or MetaCyc_GHUT_630_MONOMER.
- H(+) + NADH(2-) + 2-oxoglutarate + L-glutamine zwitterion <-> NAD(+) + 2 L-glutamate in the intracellular. L-glutamate:NAD+ oxidoreductase (transaminating) (EC 1.4.1.14), encoded by Paes_0436 or Paes_0613 or Paes_1370 or Paes_1457 or Paes_0114 or MetaCyc_GHUT_630_MONOMER.
- H2O + NADP(+) + L-glutamate <-> H(+) + NH4(+) + 2-oxoglutarate + NADPH in the intracellular. L-Glutamate:NADP+ oxidoreductase (deaminating) (EC 1.4.1.13, 1.4.1.2, 1.4.1.3, 1.4.1.4), encoded by Paes_1457 or Paes_0436 or Paes_0613 or Paes_1370 or MetaCyc_GHUT_1498_MONOMER or MetaCyc_GHUT_31_MONOMER or MetaCyc_GHUT_435_MONOMER or MetaCyc_GHUT_630_MONOMER.
- 2 H(+) + 2 reduced ferredoxin + 2-oxoglutarate + L-glutamine zwitterion <-> 2 oxidized ferredoxin + 2 L-glutamate in the intracellular. L-glutamate:ferredoxin oxidoreductase (transaminating) (EC 1.4.7.1), encoded by Paes_0612 or MetaCyc_GHUT_630_MONOMER or MetaCyc_GHUT_2132_MONOMER or MetaCyc_GHUT_629_MONOMER.
- 8 H(+) + 8 reduced ferredoxin + 16 H2O + 16 ATP + dinitrogen <-> 2 NH4(+) + 8 oxidized ferredoxin + 16 ADP + 16 phosphate + H2 in the intracellular. reduced ferredoxin:dinitrogen oxidoreductase (ATP-hydrolysing) (EC 1.18.6.1), encoded by Paes_1627 or Paes_1630 or Paes_1631 or Paes_0557 or MetaCyc_GHUT_1580_MONOMER or MetaCyc_GHUT_1672_MONOMER or MetaCyc_GHUT_1675_MONOMER or MetaCyc_GHUT_1676_MONOMER or MetaCyc_GHUT_1677_MONOMER or MetaCyc_GHUT_1678_MONOMER or MetaCyc_GHUT_2075_MONOMER.
- nitrite + 2 oxidized ferredoxin + H2O <-> 2 reduced ferredoxin + nitrate in the intracellular. nitrite:ferredoxin oxidoreductase (EC 1.7.7.2), encoded by MetaCyc_GHUT_37_MONOMER.
- H(+) + nitrate + NADPH <-> nitrite + H2O + NADP(+) in the intracellular. nitrite:NADP+ oxidoreductase (EC 1.7.1.1, 1.7.1.2, 1.7.1.3), encoded by MetaCyc_GHUT_37_MONOMER.
- 5 H(+) + nitrite + 3 NADPH <-> NH4(+) + 2 H2O + 3 NADP(+) in the intracellular. Nitrite reductase (NAD(P)H) (EC 1.7.1.4), no gene assigned.
- H2O + NAD(+) + L-glutamate <-> H(+) + NADH(2-) + NH4(+) + 2-oxoglutarate in the intracellular. L-glutamate:NAD+ oxidoreductase (deaminating) (EC 1.4.1.2, 1.4.1.3, 1.4.1.4), encoded by Paes_1457 or Paes_0436 or Paes_0613 or Paes_1370.
- H(+) + NADH(2-) + nitrate <-> nitrite + H2O + NAD(+) in the intracellular. nitrite:NAD+ oxidoreductase (EC 1.17.3.2, 1.7.1.1, 1.7.1.2), no gene assigned.
- 2 H(+) + NADH(2-) + hydroxylamine <-> NH4(+) + H2O + NAD(+) in the intracellular. ammonia:NAD+ oxidoreductase (EC 1.7.1.10, 1.7.99.1), encoded by MetaCyc_GHUT_483_MONOMER or MetaCyc_GHUT_1162_MONOMER.
- H2O + ATP + 6 a reduced flavodoxin + dinitrogen <-> 2 NH4(+) + 6 an oxidized flavodoxin + ADP + phosphate in the intracellular. Reduced flavodoxin:dinitrogen oxidoreductase (ATP-hydrolysing) (EC 1.19.6.1), encoded by Paes_0557 or Paes_1627 or Paes_1630 or Paes_1631.
- 3 H(+) + carbamoyl phosphate(2-) + 2 ADP + phosphate <-> CO(2) + NH4(+) + H2O + 2 ATP in the intracellular. Carbon-dioxide:ammonia ligase (ADP-forming,carbamate-phosphorylating) (EC 6.3.4.16), encoded by MetaCyc_GHUT_2162_MONOMER.
- 2 H2O + a nitrile <-> NH4(+) + fatty acid anion in the intracellular. Nitrile aminohydrolase (EC 3.5.5.1, 3.5.5.2, 3.5.5.5, 3.5.5.7), encoded by MetaCyc_GHUT_528_MONOMER or MetaCyc_GHUT_1330_MONOMER or MetaCyc_GHUT_1635_MONOMER or MetaCyc_GHUT_1653_MONOMER.
- nitrite + H2O + an oxidized electron acceptor <-> nitrate + AH2 in the intracellular. nitrite:acceptor oxidoreductase (EC 1.7.99.4), encoded by MetaCyc_GHUT_37_MONOMER.

Subsystem: Nitrogen metabolism